GCF_019125695.1 (pascalaldo/bigg_models_data): Glycerophospholipid metabolism
Organism: an organism or community that the file does not name
11 reactions and 9 genes.
The model file names no subsystems; reactions are grouped by the subsystem or pathway that their identifiers have in BiGG, VMH, KEGG or MetaCyc, so a group may be only a fragment of its pathway.

reaction | equation | compartment | EC | gene rule | PMID
Cardiolipin synthase (n-C16:0) | 2 Phosphatidylglycerol (dihexadecanoyl, n-C16:0) ⇌ Cardiolipin (tetrahexadecanoyl, n-C16:0) + Glycerol | cytosol | - | CLOINNGCF_019125695_12660 | -
CLS | CDP-1,2-dihexadecanoylglycerol + Phosphatidylglycerol (dihexadecanoyl, n-C16:0) ⇌ Cardiolipin (tetrahexadecanoyl, n-C16:0) + CMP + H+ | cytosol | - | - | -
Diacylglycerol kinase (n-C16:0) | 1,2-Diacyl-sn-glycerol (dihexadecanoyl, n-C16:0) + ATP → ADP + H+ + 1,2-dihexadecanoyl-sn-glycerol 3-phosphate | cytosol | 2.7.1.107 | CLOINNGCF_019125695_17450 | -
CDP-diacylglycerol synthetase (n-C16:0) | CTP + H+ + 1,2-dihexadecanoyl-sn-glycerol 3-phosphate → CDP-1,2-dihexadecanoylglycerol + Diphosphate | cytosol | 2.7.7.41 | CLOINNGCF_019125695_16345 or CLOINNGCF_019125695_16695 | -
Phosphatidylglycerol synthase (n-C16:0) | CDP-1,2-dihexadecanoylglycerol + Glycerol 3-phosphate → CMP + H+ + Phosphatidylglycerophosphate (dihexadecanoyl, n-C16:0) | cytosol | 2.7.8.5 | CLOINNGCF_019125695_01605 | -
Glycerol 3 phosphate dehydrogenase  NAD | Dihydroxyacetone phosphate + H+ + NADH ⇌ Glycerol 3-phosphate + NAD+ | cytosol | 1.1.1.8, 1.1.1.94 | CLOINNGCF_019125695_11770 or CLOINNGCF_019125695_17305 or CLOINNGCF_019125695_18855 | -
Phosphatidylglycerol phosphate phosphatase (periplasm, n-C16:0) | H2O + Phosphatidylglycerophosphate (dihexadecanoyl, n-C16:0) → Phosphatidylglycerol (dihexadecanoyl, n-C16:0) + Phosphate | periplasm | 3.1.3.27 | - | -
Cardiolipin synthase (periplasmic, n-C16:0) | 2 Phosphatidylglycerol (dihexadecanoyl, n-C16:0) ⇌ Cardiolipin (tetrahexadecanoyl, n-C16:0) + Glycerol | periplasm | - | - | -
Cardiolipin hydrolase (periplasm, n-C16:0) | Cardiolipin (tetrahexadecanoyl, n-C16:0) + H2O → H+ + 1,2-dihexadecanoyl-sn-glycerol 3-phosphate + Phosphatidylglycerol (dihexadecanoyl, n-C16:0) | periplasm | - | - | -
Phosphatidate phosphatase (periplasmic, n-C16:0) | H2O + 1,2-dihexadecanoyl-sn-glycerol 3-phosphate → 1,2-Diacyl-sn-glycerol (dihexadecanoyl, n-C16:0) + Phosphate | periplasm | 3.1.3.4 | - | -
Sulfite reductase | 5 H+ + 3 NADH + Sulfite → 3 H2O + Hydrogen sulfide + 3 NAD+ | cytosol | - | CLOINNGCF_019125695_10715 | -

Genes: CLOINNGCF_019125695_12660, CLOINNGCF_019125695_17450, CLOINNGCF_019125695_16345, CLOINNGCF_019125695_16695, CLOINNGCF_019125695_11770, CLOINNGCF_019125695_17305, CLOINNGCF_019125695_18855, CLOINNGCF_019125695_01605, CLOINNGCF_019125695_10715